Cardiolipin Biosynthesis CL(a-13:0/a-15:0/i-13:0/a-15:0)[rac] (SMP0412312)

Organism: Mus musculus
Category: Metabolite Pathway / Metabolic

Reactions among these elements
1. Dihydroxyacetone phosphate + NADH => Glycerol 3-phosphate + NAD; catalysed by Glycerol-3-phosphate dehydrogenase [NAD(+)], cytoplasmic (Gpd1)
2. Anteisotridecanoyl-CoA + Glycerol 3-phosphate => Coenzyme A + LysoPA(a-13:0/0:0); catalysed by Glycerol-3-phosphate acyltransferase
3. LysoPA(a-13:0/0:0) + Anteisopentadecanoyl-CoA => PA(a-13:0/a-15:0) + Coenzyme A; catalysed by 1-Acyl-sn-glycerol-3-phosphate acyltransferase epsilon
4. Cytidine triphosphate + PA(a-13:0/a-15:0) => Pyrophosphate + CDP-DG(a-13:0/a-15:0); catalysed by Phosphatidate cytidylyltransferase 2
5. CDP-DG(a-13:0/a-15:0) + Glycerol 3-phosphate => PGP(a-13:0/a-15:0) + Cytidine monophosphate; catalysed by CDP-diacylglycerol--glycerol-3-phosphate 3-phosphatidyltransferase, mitochondrial

Proteins
Glycerol-3-phosphate dehydrogenase [NAD(+)], cytoplasmic (Gpd1, P13707); Glycerol-3-phosphate dehydrogenase [NAD(+)], cytoplasmic (Gpd1, Q5DTS5); 1-Acyl-sn-glycerol-3-phosphate acyltransferase epsilon (Agpat5, Q9D1E8); 1-acyl-sn-glycerol-3-phosphate acyltransferase epsilon (Agpat5, Q8CGN6); Phosphatidate cytidylyltransferase 2 (Cds2, Q99L43); Phosphatidate cytidylyltransferase 2 (Cds2, Q6NSU1); CDP-diacylglycerol--glycerol-3-phosphate 3-phosphatidyltransferase, mitochondrial (Pgs1, Q8BHF7); CDP-diacylglycerol--glycerol-3-phosphate 3-phosphatidyltransferase, mitochondrial (Pgs1, Q8R4R7); Phosphatidylglycerophosphatase and protein-tyrosine phosphatase 1 (Ptpmt1, Q66GT5); Phosphatidylglycerophosphatase and protein-tyrosine phosphatase 1 (Ptpmt1, Q9D622); Glycerol-3-phosphate acyltransferase; Cardiolipin synthase

Genes in the diagram
Gpam, Crls1

Metabolites
Anteisopentadecanoyl-CoA; Anteisotridecanoyl-CoA; CDP-DG(a-13:0/a-15:0); CDP-DG(i-13:0/a-15:0); Coenzyme A; Cytidine monophosphate; Cytidine triphosphate; Dihydroxyacetone phosphate; Glycerol 3-phosphate; Hydrogen Ion; LysoPA(a-13:0/0:0); NAD; NADH; PA(a-13:0/a-15:0); PG(16:0/16:0); PGP(a-13:0/a-15:0); Phosphate; Pyrophosphate; Water

Summary
Cardiolipin (CL) is an important component of the inner mitochondrial membrane where it constitutes about 20% of the total lipid composition. It is essential for the optimal function of numerous enzymes that are involved in mitochondrial energy metabolism (Wikipedia). Cardiolipin biosynthesis occurs mainly in the mitochondria, but there also exists an alternative synthesis route for CDP-diacylglycerol that takes place in the endoplasmic reticulum. This second route may supplement this pathway. All membrane-localized enzymes are coloured dark green in the image. First, dihydroxyacetone phosphate (or glycerone phosphate) from glycolysis is used by the cytosolic enzyme glycerol-3-phosphate dehydrogenase [NAD(+)] to synthesize sn-glycerol 3-phosphate. Second, the mitochondrial outer membrane enzyme glycerol-3-phosphate acyltransferase esterifies an acyl-group to the sn-1 position of sn-glycerol 3-phosphate to form 1-acyl-sn-glycerol 3-phosphate (lysophosphatidic acid or LPA). Third, the enzyme 1-acyl-sn-glycerol-3-phosphate acyltransferase converts LPA into phosphatidic acid (PA or 1,2-diacyl-sn-glycerol 3-phosphate) by esterifying an acyl-group to the sn-2 position of the glycerol backbone. PA is then transferred to the inner mitochondrial membrane to continue cardiolipin synthesis. Fourth, magnesium-dependent phosphatidate cytidylyltransferase catalyzes the conversion of PA into CDP-diacylglycerol. Fifth, CDP-diacylglycerol--glycerol-3-phosphate 3-phosphatidyltransferase synthesizes phosphatidylglycerophosphate (PGP). Sixth, phosphatidylglycerophosphatase and protein-tyrosine phosphatase dephosphorylates PGP to form phosphatidylglycerol (PG). Last, cardiolipin synthase catalyzes the synthesis of cardiolipin by transferring a phosphatidyl group from a second CDP-diacylglycerol to PG. It requires a divalent metal cation cofactor.

References
PMID 3027100, PMID 3755721, PMID 3015943, PMID 1721057, PMID 16682971, PMID 16141072